Transport [erm, vm] in Saccharomyces cerevisiae S288C
Subsystem of The Consensus Genome-Scale Metabolic Model of Yeast (hongzhonglu/digital_cell_course), a genome-scale metabolic model of Saccharomyces cerevisiae S288C. It holds 40 reactions.

- phosphatidate (1-16:0, 2-16:1) [endoplasmic reticulum membrane] <=> phosphatidate (1-16:0, 2-16:1) [vacuolar membrane]. phosphatidate (1-16:0, 2-16:1) transport, ER membrane-vacuolar membrane, no gene assigned.
- phosphatidate (1-16:1, 2-16:1) [endoplasmic reticulum membrane] <=> phosphatidate (1-16:1, 2-16:1) [vacuolar membrane]. phosphatidate (1-16:1, 2-16:1) transport, ER membrane-vacuolar membrane, no gene assigned.
- phosphatidate (1-18:0, 2-16:1) [endoplasmic reticulum membrane] <=> phosphatidate (1-18:0, 2-16:1) [vacuolar membrane]. phosphatidate (1-18:0, 2-16:1) transport, ER membrane-vacuolar membrane, no gene assigned.
- phosphatidate (1-18:1, 2-16:1) [endoplasmic reticulum membrane] <=> phosphatidate (1-18:1, 2-16:1) [vacuolar membrane]. phosphatidate (1-18:1, 2-16:1) transport, ER membrane-vacuolar membrane, no gene assigned.
- phosphatidate (1-16:0, 2-18:1) [endoplasmic reticulum membrane] <=> phosphatidate (1-16:0, 2-18:1) [vacuolar membrane]. phosphatidate (1-16:0, 2-18:1) transport, ER membrane-vacuolar membrane, no gene assigned.
- phosphatidate (1-16:1, 2-18:1) [endoplasmic reticulum membrane] <=> phosphatidate (1-16:1, 2-18:1) [vacuolar membrane]. phosphatidate (1-16:1, 2-18:1) transport, ER membrane-vacuolar membrane, no gene assigned.
- phosphatidate (1-18:0, 2-18:1) [endoplasmic reticulum membrane] <=> phosphatidate (1-18:0, 2-18:1) [vacuolar membrane]. phosphatidate (1-18:0, 2-18:1) transport, ER membrane-vacuolar membrane, no gene assigned.
- phosphatidate (1-18:1, 2-18:1) [endoplasmic reticulum membrane] <=> phosphatidate (1-18:1, 2-18:1) [vacuolar membrane]. phosphatidate (1-18:1, 2-18:1) transport, ER membrane-vacuolar membrane, no gene assigned.
- 1-phosphatidyl-1D-myo-inositol (1-16:0, 2-16:1) [endoplasmic reticulum membrane] <=> 1-phosphatidyl-1D-myo-inositol (1-16:0, 2-16:1) [vacuolar membrane]. 1-phosphatidyl-1D-myo-inositol (1-16:0, 2-16:1) transport, ER membrane-vacuolar membrane, no gene assigned.
- 1-phosphatidyl-1D-myo-inositol (1-16:1, 2-16:1) [endoplasmic reticulum membrane] <=> 1-phosphatidyl-1D-myo-inositol (1-16:1, 2-16:1) [vacuolar membrane]. 1-phosphatidyl-1D-myo-inositol (1-16:1, 2-16:1) transport, ER membrane-vacuolar membrane, no gene assigned.
- 1-phosphatidyl-1D-myo-inositol (1-18:0, 2-16:1) [endoplasmic reticulum membrane] <=> 1-phosphatidyl-1D-myo-inositol (1-18:0, 2-16:1) [vacuolar membrane]. 1-phosphatidyl-1D-myo-inositol (1-18:0, 2-16:1) transport, ER membrane-vacuolar membrane, no gene assigned.
- 1-phosphatidyl-1D-myo-inositol (1-18:1, 2-16:1) [endoplasmic reticulum membrane] <=> 1-phosphatidyl-1D-myo-inositol (1-18:1, 2-16:1) [vacuolar membrane]. 1-phosphatidyl-1D-myo-inositol (1-18:1, 2-16:1) transport, ER membrane-vacuolar membrane, no gene assigned.
- 1-phosphatidyl-1D-myo-inositol (1-16:0, 2-18:1) [endoplasmic reticulum membrane] <=> 1-phosphatidyl-1D-myo-inositol (1-16:0, 2-18:1) [vacuolar membrane]. 1-phosphatidyl-1D-myo-inositol (1-16:0, 2-18:1) transport, ER membrane-vacuolar membrane, no gene assigned.
- 1-phosphatidyl-1D-myo-inositol (1-16:1, 2-18:1) [endoplasmic reticulum membrane] <=> 1-phosphatidyl-1D-myo-inositol (1-16:1, 2-18:1) [vacuolar membrane]. 1-phosphatidyl-1D-myo-inositol (1-16:1, 2-18:1) transport, ER membrane-vacuolar membrane, no gene assigned.
- 1-phosphatidyl-1D-myo-inositol (1-18:0, 2-18:1) [endoplasmic reticulum membrane] <=> 1-phosphatidyl-1D-myo-inositol (1-18:0, 2-18:1) [vacuolar membrane]. 1-phosphatidyl-1D-myo-inositol (1-18:0, 2-18:1) transport, ER membrane-vacuolar membrane, no gene assigned.
- 1-phosphatidyl-1D-myo-inositol (1-18:1, 2-18:1) [endoplasmic reticulum membrane] <=> 1-phosphatidyl-1D-myo-inositol (1-18:1, 2-18:1) [vacuolar membrane]. 1-phosphatidyl-1D-myo-inositol (1-18:1, 2-18:1) transport, ER membrane-vacuolar membrane, no gene assigned.
- phosphatidyl-L-serine (1-16:0, 2-16:1) [endoplasmic reticulum membrane] <=> phosphatidyl-L-serine (1-16:0, 2-16:1) [vacuolar membrane]. phosphatidyl-L-serine (1-16:0, 2-16:1) transport, ER membrane-vacuolar membrane, no gene assigned.
- phosphatidyl-L-serine (1-16:1, 2-16:1) [endoplasmic reticulum membrane] <=> phosphatidyl-L-serine (1-16:1, 2-16:1) [vacuolar membrane]. phosphatidyl-L-serine (1-16:1, 2-16:1) transport, ER membrane-vacuolar membrane, no gene assigned.
- phosphatidyl-L-serine (1-18:0, 2-16:1) [endoplasmic reticulum membrane] <=> phosphatidyl-L-serine (1-18:0, 2-16:1) [vacuolar membrane]. phosphatidyl-L-serine (1-18:0, 2-16:1) transport, ER membrane-vacuolar membrane, no gene assigned.
- phosphatidyl-L-serine (1-18:1, 2-16:1) [endoplasmic reticulum membrane] <=> phosphatidyl-L-serine (1-18:1, 2-16:1) [vacuolar membrane]. phosphatidyl-L-serine (1-18:1, 2-16:1) transport, ER membrane-vacuolar membrane, no gene assigned.
- phosphatidyl-L-serine (1-16:0, 2-18:1) [endoplasmic reticulum membrane] <=> phosphatidyl-L-serine (1-16:0, 2-18:1) [vacuolar membrane]. phosphatidyl-L-serine (1-16:0, 2-18:1) transport, ER membrane-vacuolar membrane, no gene assigned.
- phosphatidyl-L-serine (1-16:1, 2-18:1) [endoplasmic reticulum membrane] <=> phosphatidyl-L-serine (1-16:1, 2-18:1) [vacuolar membrane]. phosphatidyl-L-serine (1-16:1, 2-18:1) transport, ER membrane-vacuolar membrane, no gene assigned.
- phosphatidyl-L-serine (1-18:0, 2-18:1) [endoplasmic reticulum membrane] <=> phosphatidyl-L-serine (1-18:0, 2-18:1) [vacuolar membrane]. phosphatidyl-L-serine (1-18:0, 2-18:1) transport, ER membrane-vacuolar membrane, no gene assigned.
- phosphatidyl-L-serine (1-18:1, 2-18:1) [endoplasmic reticulum membrane] <=> phosphatidyl-L-serine (1-18:1, 2-18:1) [vacuolar membrane]. phosphatidyl-L-serine (1-18:1, 2-18:1) transport, ER membrane-vacuolar membrane, no gene assigned.
- phosphatidylethanolamine (1-16:0, 2-16:1) [vacuolar membrane] <=> phosphatidylethanolamine (1-16:0, 2-16:1) [endoplasmic reticulum membrane]. phosphatidylethanolamine (1-16:0, 2-16:1) transport, vacuolar membrane-ER membrane, no gene assigned.
- phosphatidylethanolamine (1-16:1, 2-16:1) [vacuolar membrane] <=> phosphatidylethanolamine (1-16:1, 2-16:1) [endoplasmic reticulum membrane]. phosphatidylethanolamine (1-16:1, 2-16:1) transport, vacuolar membrane-ER membrane, no gene assigned.
- phosphatidylethanolamine (1-18:0, 2-16:1) [vacuolar membrane] <=> phosphatidylethanolamine (1-18:0, 2-16:1) [endoplasmic reticulum membrane]. phosphatidylethanolamine (1-18:0, 2-16:1) transport, vacuolar membrane-ER membrane, no gene assigned.
- phosphatidylethanolamine (1-18:1, 2-16:1) [vacuolar membrane] <=> phosphatidylethanolamine (1-18:1, 2-16:1) [endoplasmic reticulum membrane]. phosphatidylethanolamine (1-18:1, 2-16:1) transport, vacuolar membrane-ER membrane, no gene assigned.
- phosphatidylethanolamine (1-16:0, 2-18:1) [vacuolar membrane] <=> phosphatidylethanolamine (1-16:0, 2-18:1) [endoplasmic reticulum membrane]. phosphatidylethanolamine (1-16:0, 2-18:1) transport, vacuolar membrane-ER membrane, no gene assigned.
- phosphatidylethanolamine (1-16:1, 2-18:1) [vacuolar membrane] <=> phosphatidylethanolamine (1-16:1, 2-18:1) [endoplasmic reticulum membrane]. phosphatidylethanolamine (1-16:1, 2-18:1) transport, vacuolar membrane-ER membrane, no gene assigned.
- phosphatidylethanolamine (1-18:0, 2-18:1) [vacuolar membrane] <=> phosphatidylethanolamine (1-18:0, 2-18:1) [endoplasmic reticulum membrane]. phosphatidylethanolamine (1-18:0, 2-18:1) transport, vacuolar membrane-ER membrane, no gene assigned.
- phosphatidylethanolamine (1-18:1, 2-18:1) [vacuolar membrane] <=> phosphatidylethanolamine (1-18:1, 2-18:1) [endoplasmic reticulum membrane]. phosphatidylethanolamine (1-18:1, 2-18:1) transport, vacuolar membrane-ER membrane, no gene assigned.
- 1-phosphatidyl-1D-myo-inositol 3-phosphate (1-16:0, 2-16:1) [vacuolar membrane] <=> 1-phosphatidyl-1D-myo-inositol 3-phosphate (1-16:0, 2-16:1) [endoplasmic reticulum membrane]. 1-phosphatidyl-1D-myo-inositol 3-phosphate (1-16:0, 2-16:1) transport, vacuolar membrane-ER membrane, no gene assigned.
- 1-phosphatidyl-1D-myo-inositol 3-phosphate (1-16:1, 2-16:1) [vacuolar membrane] <=> 1-phosphatidyl-1D-myo-inositol 3-phosphate (1-16:1, 2-16:1) [endoplasmic reticulum membrane]. 1-phosphatidyl-1D-myo-inositol 3-phosphate (1-16:1, 2-16:1) transport, vacuolar membrane-ER membrane, no gene assigned.
- 1-phosphatidyl-1D-myo-inositol 3-phosphate (1-18:0, 2-16:1) [vacuolar membrane] <=> 1-phosphatidyl-1D-myo-inositol 3-phosphate (1-18:0, 2-16:1) [endoplasmic reticulum membrane]. 1-phosphatidyl-1D-myo-inositol 3-phosphate (1-18:0, 2-16:1) transport, vacuolar membrane-ER membrane, no gene assigned.
- 1-phosphatidyl-1D-myo-inositol 3-phosphate (1-18:1, 2-16:1) [vacuolar membrane] <=> 1-phosphatidyl-1D-myo-inositol 3-phosphate (1-18:1, 2-16:1) [endoplasmic reticulum membrane]. 1-phosphatidyl-1D-myo-inositol 3-phosphate (1-18:1, 2-16:1) transport, vacuolar membrane-ER membrane, no gene assigned.
- 1-phosphatidyl-1D-myo-inositol 3-phosphate (1-16:0, 2-18:1) [vacuolar membrane] <=> 1-phosphatidyl-1D-myo-inositol 3-phosphate (1-16:0, 2-18:1) [endoplasmic reticulum membrane]. 1-phosphatidyl-1D-myo-inositol 3-phosphate (1-16:0, 2-18:1) transport, vacuolar membrane-ER membrane, no gene assigned.
- 1-phosphatidyl-1D-myo-inositol 3-phosphate (1-16:1, 2-18:1) [vacuolar membrane] <=> 1-phosphatidyl-1D-myo-inositol 3-phosphate (1-16:1, 2-18:1) [endoplasmic reticulum membrane]. 1-phosphatidyl-1D-myo-inositol 3-phosphate (1-16:1, 2-18:1) transport, vacuolar membrane-ER membrane, no gene assigned.
- 1-phosphatidyl-1D-myo-inositol 3-phosphate (1-18:0, 2-18:1) [vacuolar membrane] <=> 1-phosphatidyl-1D-myo-inositol 3-phosphate (1-18:0, 2-18:1) [endoplasmic reticulum membrane]. 1-phosphatidyl-1D-myo-inositol 3-phosphate (1-18:0, 2-18:1) transport, vacuolar membrane-ER membrane, no gene assigned.
- 1-phosphatidyl-1D-myo-inositol 3-phosphate (1-18:1, 2-18:1) [vacuolar membrane] <=> 1-phosphatidyl-1D-myo-inositol 3-phosphate (1-18:1, 2-18:1) [endoplasmic reticulum membrane]. 1-phosphatidyl-1D-myo-inositol 3-phosphate (1-18:1, 2-18:1) transport, vacuolar membrane-ER membrane, no gene assigned.